One subsystem of AGORA2 Salmonella enterica subsp enterica serovar Newport str CVM 21550, a genome-scale metabolic model of Salmonella enterica subsp enterica serovar Newport str CVM 21550, version 2.01: 15 reactions and 21 genes.

1. 4-amino-5-hydroxymethyl-2-methylpyrimidine synthetase
   5-amino-1-(5-phospho-D-ribosyl)imidazole + H2O -> 4-Amino-5-hydroxymethyl-2-methylpyrimidine + glycolaldehyde + 0.5 O2 + phosphate  (cytosol)
   Genes: SEEN550_RS22335
   MetaNetX MNXR80464

2. hydroxymethylpyrimidine kinase (ATP), EC 2.7.1.49
   4-Amino-5-hydroxymethyl-2-methylpyrimidine + ATP -> 4-Amino-2-methyl-5-phosphomethylpyrimidine + ADP + H+  (cytosol)
   Genes: SEEN550_RS08300
   MetaNetX MNXR2985

3. phosphomethylpyrimidine kinase, EC 2.7.4.7
   4-Amino-2-methyl-5-phosphomethylpyrimidine + ATP -> 2-Methyl-4-amino-5-hydroxymethylpyrimidine diphosphate + ADP  (cytosol)
   Genes: 796733.3.4642_18.peg
   MetaNetX MNXR69768

4. thiamine-phosphate diphosphorylase, EC 2.5.1.3
   2-Methyl-4-amino-5-hydroxymethylpyrimidine diphosphate + 4-Methyl-5-(2-phosphoethyl)-thiazole + H+ -> Diphosphate + Thiamin monophosphate  (cytosol)
   Genes: SEEN550_RS22340
   MetaNetX MNXR55960

5. Thiamin Phosphatase, EC 3.1.3.1, 3.1.3.100, 3.1.3.2
   H2O + Thiamin monophosphate -> phosphate + Thiamin  (cytosol)
   Genes: WP_000840121.1
   KEGG R02135; MetaNetX MNXR104823

6. thiamine kinase, EC 2.7.1.89
   ATP + Thiamin -> ADP + H+ + Thiamin monophosphate  (cytosol)
   Genes: WP_001257323.1 or SEEN550_RS13460

7. thiamine-phosphate kinase, EC 2.7.4.16
   ATP + Thiamin monophosphate -> ADP + Thiamine diphosphate  (cytosol)
   Genes: SEEN550_RS17780

8. Thiamine-phosphate diphosphorylase
   2-Methyl-4-amino-5-hydroxymethylpyrimidine diphosphate + 4-Methyl-5-[2-(phosphonooxy)ethyl]-1,3-thiazole-2-carboxylate + 2 H+ <-> CO2 + Diphosphate + Thiamin monophosphate  (cytosol)
   Genes: 796733.3.2212_5.peg

9. thiaminase, EC 3.5.99.2
   H2O + Thiamin -> 4-Amino-5-hydroxymethyl-2-methylpyrimidine + 4-Methyl-5-(2-hydroxyethyl)-thiazole + H+  (cytosol)
   Genes: SEEN550_RS16410 or WP_001237059.1
   MetaNetX MNXR5106

10. hydroxyethylthiazole kinase, EC 2.7.1.50
   4-Methyl-5-(2-hydroxyethyl)-thiazole + ATP -> 4-Methyl-5-(2-phosphoethyl)-thiazole + ADP + H+  (cytosol)
   Genes: SEEN550_RS08295 or WP_001182158.1
   MetaNetX MNXR2946

11. 4-amino-2-methyl-5-phosphomethylpyrimidine synthetase
   5-amino-1-(5-phospho-D-ribosyl)imidazole + H2O + NAD+ -> 4-Amino-2-methyl-5-phosphomethylpyrimidine + 2 Formate + 3 H+ + NADH  (cytosol)
   MetaNetX MNXR68362

12. 4-amino-2-methyl-5-phosphomethylpyrimidine synthetase
   5-amino-1-(5-phospho-D-ribosyl)imidazole + S-Adenosyl-L-methionine -> 4-Amino-2-methyl-5-phosphomethylpyrimidine + carbon monoxide + 5-Deoxyadenosine + Formate + 2 H+ + L-methionine  (cytosol)
   Genes: 796733.3.2213_16.peg

13. tRNA uracil 4-sulfurtransferase
   Adenylyl-[ThiS protein] + S-sulfanylcysteine-[IscS protein] + NADPH <-> AMP + HS-[IscS protein] + NADP+ + Thiocarboxy-[ThiS protein]  (cytosol)
   Genes: 796733.3.2433_21.peg

14. Thiazole synthase
   1-deoxy-D-xylulose 5-phosphate + Iminoglycine + Thiocarboxy-[ThiS protein] <-> 2-[(2R,5Z)-2-Carboxy-4-methylthiazol-5(2H)-ylidene]ethyl phosphate + 2 H2O + H+ + [ThiS protein]  (cytosol)
   Genes: 796733.3.2209.peg

15. thiazole phosphate synthesis
   ATP + L-cysteine + 1-deoxy-D-xylulose 5-phosphate + L-tyrosine -> 4-Hydroxy-benzyl alcohol + 4-Methyl-5-(2-phosphoethyl)-thiazole + L-alanine + AMP + CO2 + H2O + H+ + Diphosphate  (cytosol)
   Genes: (SEEN550_RS22350 or WP_001166841.1) and SEEN550_RS22355 and unknown genes and WP_000143859.1 and SEEN550_RS22345
   MetaNetX MNXR69971

Subsystem: Thiamine metabolism